Path2Models BMID000000142718: Fatty acid biosynthesis
Organism: Cylindrospermum stagnale PCC 7417
44 reactions and 17 genes.
The model assigns no subsystems; reactions are grouped by the KEGG pathway of their KEGG reaction, so a group may be only a fragment of its pathway. Arrows are two-way because the pipeline did not curate directions.

reaction | equation | compartment | EC | gene rule | PMID
MNXR1839_i: R07765 | H(+) + NADH(2-) + (2E)-Octadecenoyl-[acp] ⇌ Octadecanoyl-[acyl-carrier protein] + NAD(+) | intracellular | 1.3.1.93 | Cylst_4513 | -
MNXR59480_i: Acyl-[acyl-carrier-protein],hydrogen-donor:oxygen oxidoreductase | Oleoyl-[acyl-carrier protein] + 2 H2O + an oxidized electron acceptor ⇌ Octadecanoyl-[acyl-carrier protein] + AH2 + dioxygen | intracellular | 1.14.19.2 | Cylst_2676 or Cylst_2748 | -
MNXR1835_i: Hexadecanoyl-[acyl-carrier protein]:malonyl-CoA C-acyltransferase(decarboxylating, oxoacyl- and enoyl-reducing) | H(+) + NADH(2-) + trans-Hexadec-2-enoyl-[acp] ⇌ NAD(+) + palmitoyl-[acyl-carrier protein] | intracellular | 1.3.1.9, 2.3.1.86 | Cylst_4513 | -
MNXR36453_i: R07762 | CO(2) + 3-Oxostearoyl-[acp] + holo-[acyl-carrier protein] ⇌ carboxyacetyl-[acyl-carrier protein] + palmitoyl-[acyl-carrier protein] | intracellular | 2.3.1.179, 2.3.1.199, 2.3.1.41 | Cylst_1789 or Cylst_4542 | -
MNXR1836_i: Hexadecanoyl-[acyl-carrier protein:malonyl-CoA C-acyltransferase(decarboxylating, oxoacyl- and enoyl-reducing and thioester-hydrolysing) | H(+) + trans-Hexadec-2-enoyl-[acp] + NADPH ⇌ NADP(+) + palmitoyl-[acyl-carrier protein] | intracellular | 1.3.1.10, 2.3.1.85 | Cylst_4513 | -
MNXR192_i: R07763 | H(+) + 3-Oxostearoyl-[acp] + NADPH ⇌ 3-Hydroxyoctadecanoyl-[acp] + NADP(+) | intracellular | 1.1.1.100 | Cylst_2054 or Cylst_3156 or Cylst_4600 | -
MNXR148_i: R07764 | H2O + (2E)-Octadecenoyl-[acp] ⇌ 3-Hydroxyoctadecanoyl-[acp] | intracellular | 4.2.1.134 | Cylst_3071 | -
MNXR190_i: (3R)-3-Hydroxypalmitoyl-[acyl-carrier-protein]:NADP+ oxidoreductase | H(+) + 3-oxopalmitoyl-[acyl-carrier protein] + NADPH ⇌ (3R)-3-Hydroxypalmitoyl-[acyl-carrier protein] + NADP(+) | intracellular | 1.1.1.100, 2.3.1.85, 2.3.1.86 | Cylst_2054 or Cylst_3156 or Cylst_4600 | -
MNXR146_i: (3R)-3-Hydroxypalmitoyl-[acyl-carrier-protein] hydro-lyase | H2O + trans-Hexadec-2-enoyl-[acp] ⇌ (3R)-3-Hydroxypalmitoyl-[acyl-carrier protein] | intracellular | 2.3.1.85, 2.3.1.86, 4.2.1.59, 4.2.1.61 | Cylst_3071 | -
MNXR188_i: (3R)-3-Hydroxytetradecanoyl-[acyl-carrier-protein]:NADP+ oxidoreductase | H(+) + 3-Oxotetradecanoyl-[acp] + NADPH ⇌ (3R)-3-Hydroxytetradecanoyl-[acyl-carrier protein] + NADP(+) | intracellular | 1.1.1.100, 2.3.1.85, 2.3.1.86 | Cylst_2054 or Cylst_3156 or Cylst_4600 | -
MNXR144_i: (3R)-3-Hydroxypalmitoyl-[acyl-carrier-protein] hydro-lyase | H2O + trans-Tetradec-2-enoyl-[acp] ⇌ (3R)-3-Hydroxytetradecanoyl-[acyl-carrier protein] | intracellular | 2.3.1.85, 2.3.1.86, 4.2.1.59, 4.2.1.61 | Cylst_3071 | -
MNXR186_i: (3R)-3-Hydroxydodecanoyl-[acyl-carrier-protein]:NADP+ oxidoreductase | H(+) + 3-Oxododecanoyl-[acp] + NADPH ⇌ (R)-3-Hydroxydodecanoyl-[acp] + NADP(+) | intracellular | 1.1.1.100, 2.3.1.85, 2.3.1.86 | Cylst_2054 or Cylst_3156 or Cylst_4600 | -
MNXR142_i: (3R)-3-Hydroxybutanoyl-[acyl-carrier-protein] hydro-lyase | H2O + trans-Dodec-2-enoyl-[acp] ⇌ (R)-3-Hydroxydodecanoyl-[acp] | intracellular | 2.3.1.85, 2.3.1.86, 4.2.1.58, 4.2.1.59, 4.2.1.60, 4.2.1.61 | Cylst_3071 | -
MNXR185_i: (3R)-3-Hydroxydecanoyl-[acyl-carrier-protein]:NADP+ oxidoreductase | H(+) + 3-Oxodecanoyl-[acp] + NADPH ⇌ (3R)-3-Hydroxydecanoyl-[acyl-carrier protein] + NADP(+) | intracellular | 1.1.1.100, 2.3.1.85, 2.3.1.86 | Cylst_2054 or Cylst_3156 or Cylst_4600 | -
MNXR141_i: (3R)-3-Hydroxybutanoyl-[acyl-carrier-protein] hydro-lyase | H2O + trans-Dec-2-enoyl-[acp] ⇌ (3R)-3-Hydroxydecanoyl-[acyl-carrier protein] | intracellular | 2.3.1.85, 2.3.1.86, 4.2.1.58, 4.2.1.59, 4.2.1.60, 4.2.1.61 | Cylst_3071 | -
MNXR196_i: (3R)-3-Hydroxyoctanoyl-[acyl-carrier-protein]:NADP+ oxidoreductase | H(+) + 3-Oxooctanoyl-[acp] + NADPH ⇌ (3R)-3-Hydroxyoctanoyl-[acyl-carrier protein] + NADP(+) | intracellular | 1.1.1.100, 2.3.1.85, 2.3.1.86 | Cylst_2054 or Cylst_3156 or Cylst_4600 | -
MNXR152_i: (3R)-3-Hydroxybutanoyl-[acyl-carrier-protein] hydro-lyase | H2O + trans-Oct-2-enoyl-[acp] ⇌ (3R)-3-Hydroxyoctanoyl-[acyl-carrier protein] | intracellular | 2.3.1.85, 2.3.1.86, 4.2.1.58, 4.2.1.59, 4.2.1.61 | Cylst_3071 | -
MNXR195_i: (3R)-3-Hydroxyhexanoyl-[acyl-carrier-protein]:NADP+ oxidoreductase | H(+) + 3-Oxohexanoyl-[acp] + NADPH ⇌ (R)-3-Hydroxyhexanoyl-[acp] + NADP(+) | intracellular | 1.1.1.100, 2.3.1.85, 2.3.1.86 | Cylst_2054 or Cylst_3156 or Cylst_4600 | -
MNXR151_i: (3R)-3-Hydroxybutanoyl-[acyl-carrier-protein] hydro-lyase | H2O + trans-Hex-2-enoyl-[acp] ⇌ (R)-3-Hydroxyhexanoyl-[acp] | intracellular | 2.3.1.85, 2.3.1.86, 4.2.1.58, 4.2.1.59 | Cylst_3071 | -
MNXR15709_i: (3R)-3-Hydroxybutanoyl-[acyl-carrier protein]:NADP+ oxidoreductase | H(+) + acetoacetyl-[acyl-carrier protein] + NADPH ⇌ NADP(+) + (3R)-3-Hydroxybutanoyl-[acyl-carrier protein] | intracellular | 1.1.1.100, 2.3.1.85, 2.3.1.86 | Cylst_2054 or Cylst_3156 or Cylst_4600 | -
MNXR7646_i: (3R)-3-Hydroxybutanoyl-[acyl-carrier-protein] hydro-lyase | H2O + But-2-enoyl-[acyl-carrier protein] ⇌ (3R)-3-Hydroxybutanoyl-[acyl-carrier protein] | intracellular | 4.2.1.58, 4.2.1.59 | Cylst_3071 | -
MNXR1832_i: Tetradecanoyl-[acyl-carrier protein]:malonyl-CoA C-acyltransferase(decarboxylating, oxoacyl- and enoyl-reducing and thioester-hydrolysing) | H(+) + trans-Tetradec-2-enoyl-[acp] + NADPH ⇌ NADP(+) + myristoyl-[acyl-carrier protein] | intracellular | 1.3.1.10, 2.3.1.85 | Cylst_4513 | -
MNXR36129_i: Tetradecanoyl-[acyl-carrier protein]:malonyl-[acyl-carrier-protein] C-acyltransferase (decarboxylating) | CO(2) + 3-oxopalmitoyl-[acyl-carrier protein] + holo-[acyl-carrier protein] ⇌ carboxyacetyl-[acyl-carrier protein] + myristoyl-[acyl-carrier protein] | intracellular | 2.3.1.179, 2.3.1.180, 2.3.1.41, 2.3.1.85, 2.3.1.86 | Cylst_1789 or Cylst_4542 | -
MNXR36022_i: Acyl-[acyl-carrier-protein]:malonyl-[acyl-carrier-protein] C-acyltransferase (decarboxylating) | acetyl-[acyl-carrier protein] + carboxyacetyl-[acyl-carrier protein] ⇌ acetoacetyl-[acyl-carrier protein] + CO(2) + holo-[acyl-carrier protein] | intracellular | 2.3.1.179, 2.3.1.180, 2.3.1.41, 2.3.1.85, 2.3.1.86 | Cylst_5828 or Cylst_6480 or Cylst_1789 or Cylst_4542 | -
MNXR35617_i: acetyl-CoA:[acyl-carrier-protein] S-acetyltransferase | CoA + acetyl-[acyl-carrier protein] ⇌ acetyl-CoA(4-) + holo-[acyl-carrier protein] | intracellular | 2.3.1.179, 2.3.1.180, 2.3.1.38, 2.3.1.41, 2.3.1.85, 2.3.1.86 | Cylst_5828 or Cylst_6480 | -
MNXR54913_i: dodecanoyl-[acyl-carrier-protein]:malonyl-[acyl-carrier-protein] C-acyltransferase (decarboxylating) | CO(2) + 3-Oxotetradecanoyl-[acp] + holo-[acyl-carrier protein] ⇌ carboxyacetyl-[acyl-carrier protein] + a dodecanoyl-[acp] | intracellular | 2.3.1.179, 2.3.1.180, 2.3.1.41, 2.3.1.85, 2.3.1.86 | Cylst_1789 or Cylst_4542 | -
MNXR55308_i: Dodecanoyl-[acyl-carrier protein]:malonyl-CoA C-acyltransferase(decarboxylating, oxoacyl- and enoyl-reducing) | H(+) + NADH(2-) + trans-Dodec-2-enoyl-[acp] ⇌ a dodecanoyl-[acp] + NAD(+) | intracellular | 1.3.1.9, 2.3.1.86 | Cylst_4513 | -
MNXR55309_i: Dodecanoyl-[acyl-carrier protein]: malonyl-CoA C-acyltransferase(decarboxylating, oxoacyl- and enoyl-reducing and thioester-hydrolysing) | H(+) + trans-Dodec-2-enoyl-[acp] + NADPH ⇌ NADP(+) + a dodecanoyl-[acp] | intracellular | 1.3.1.10, 2.3.1.85 | Cylst_4513 | -
MNXR1826_i: Decanoyl-[acyl-carrier protein]:malonyl-CoA C-acyltransferase(decarboxylating, oxoacyl- and enoyl-reducing and thioester-hydrolysing) | H(+) + trans-Dec-2-enoyl-[acp] + NADPH ⇌ decanoyl-[acyl-carrier protein] + NADP(+) | intracellular | 1.3.1.10, 2.3.1.85 | Cylst_4513 | -
MNXR36128_i: Decanoyl-[acyl-carrier protein]:malonyl-[acyl-carrier-protein] C-acyltransferase (decarboxylating) | CO(2) + 3-Oxododecanoyl-[acp] + holo-[acyl-carrier protein] ⇌ decanoyl-[acyl-carrier protein] + carboxyacetyl-[acyl-carrier protein] | intracellular | 2.3.1.179, 2.3.1.180, 2.3.1.41, 2.3.1.85, 2.3.1.86 | Cylst_1789 or Cylst_4542 | -
MNXR1825_i: Decanoyl-[acyl-carrier protein]:malonyl-CoA C-acyltransferase(decarboxylating, oxoacyl- and enoyl-reducing) | H(+) + NADH(2-) + trans-Dec-2-enoyl-[acp] ⇌ decanoyl-[acyl-carrier protein] + NAD(+) | intracellular | 1.3.1.9, 2.3.1.86 | Cylst_4513 | -
MNXR1831_i: Tetradecanoyl-[acyl-carrier protein]:malonyl-CoA C-acyltransferase(decarboxylating, oxoacyl- and enoyl-reducing) | H(+) + NADH(2-) + trans-Tetradec-2-enoyl-[acp] ⇌ myristoyl-[acyl-carrier protein] + NAD(+) | intracellular | 1.3.1.9, 2.3.1.86 | Cylst_4513 | -
MNXR1847_i: Octanoyl-[acyl-carrier protein]:malonyl-CoA C-acyltransferase(decarboxylating, oxoacyl- and enoyl-reducing) | H(+) + NADH(2-) + trans-Oct-2-enoyl-[acp] ⇌ NAD(+) + octanoyl-[acyl-carrier protein] | intracellular | 1.3.1.9, 2.3.1.86 | Cylst_4513 | -
MNXR1845_i: Hexanoyl-[acyl-carrier protein]:malonyl-CoA C-acyltransferase(decarboxylating, oxoacyl- and enoyl-reducing) | H(+) + NADH(2-) + trans-Hex-2-enoyl-[acp] ⇌ Hexanoyl-[acp] + NAD(+) | intracellular | 1.3.1.9, 2.3.1.86 | Cylst_4513 | -
MNXR36126_i: hexanoyl-[acyl-carrier protein]:malonyl-[acyl-carrier-protein] C-acyltransferase (decarboxylating) | CO(2) + 3-Oxooctanoyl-[acp] + holo-[acyl-carrier protein] ⇌ carboxyacetyl-[acyl-carrier protein] + Hexanoyl-[acp] | intracellular | 2.3.1.179, 2.3.1.180, 2.3.1.41, 2.3.1.85, 2.3.1.86 | Cylst_1789 or Cylst_4542 | -
MNXR1846_i: Hexanoyl-[acyl-carrier protein]:oxoacyl- and enoyl-reducing and thioester-hydrolysing) | H(+) + trans-Hex-2-enoyl-[acp] + NADPH ⇌ Hexanoyl-[acp] + NADP(+) | intracellular | 1.3.1.10, 2.3.1.85 | Cylst_4513 | -
MNXR1848_i: Octanoyl-[acyl-carrier protein]:malonyl-CoA C-acyltransferase(decarboxylating, oxoacyl- and enoyl-reducing and thioester-hydrolysing) | H(+) + trans-Oct-2-enoyl-[acp] + NADPH ⇌ NADP(+) + octanoyl-[acyl-carrier protein] | intracellular | 1.3.1.10, 2.3.1.85 | Cylst_4513 | -
MNXR1844_i: Butyryl-[acyl-carrier protein]:malonyl-CoA C-acyltransferase(decarboxylating, oxoacyl- and enoyl-reducing and thioester-hydrolysing) | H(+) + But-2-enoyl-[acyl-carrier protein] + NADPH ⇌ Butyryl-[acp] + NADP(+) | intracellular | 1.3.1.10 | Cylst_4513 | -
MNXR36125_i: butyryl-[acyl-carrier protein]:malonyl-[acyl-carrier-protein] C-acyltransferase (decarboxylating) | CO(2) + 3-Oxohexanoyl-[acp] + holo-[acyl-carrier protein] ⇌ carboxyacetyl-[acyl-carrier protein] + Butyryl-[acp] | intracellular | 2.3.1.179, 2.3.1.180, 2.3.1.41, 2.3.1.85, 2.3.1.86 | Cylst_1789 or Cylst_4542 | -
MNXR1843_i: Butyryl-[acyl-carrier protein]:malonyl-CoA C-acyltransferase(decarboxylating, oxoacyl- and enoyl-reducing) | H(+) + NADH(2-) + But-2-enoyl-[acyl-carrier protein] ⇌ Butyryl-[acp] + NAD(+) | intracellular | 1.3.1.9, 2.3.1.86 | Cylst_4513 | -
MNXR36127_i: Octanoyl-[acyl-carrier protein]:malonyl-[acyl-carrier-protein] C-acyltransferase (decarboxylating) | CO(2) + 3-Oxodecanoyl-[acp] + holo-[acyl-carrier protein] ⇌ carboxyacetyl-[acyl-carrier protein] + octanoyl-[acyl-carrier protein] | intracellular | 2.3.1.179, 2.3.1.180, 2.3.1.41, 2.3.1.85, 2.3.1.86 | Cylst_1789 or Cylst_4542 | -
MNXR35619_i: Malonyl-CoA:[acyl-carrier-protein] S-malonyltransferase | CoA + carboxyacetyl-[acyl-carrier protein] ⇌ malonyl-CoA(5-) + holo-[acyl-carrier protein] | intracellular | 2.3.1.0, 2.3.1.39, 2.3.1.85, 2.3.1.86 | Cylst_5830 | -
MNXR358_i: Acetyl-CoA:carbon-dioxide ligase (ADP-forming) | H(+) + malonyl-CoA(5-) + ADP + phosphate ⇌ acetyl-CoA(4-) + ATP + bicarbonate | intracellular | 6.4.1.2 | Cylst_0695 or Cylst_2948 or Cylst_5380 or Cylst_5581 | -
MNXR2003_i: Palmitate:CoA ligase (AMP-forming) | diphosphate(3-) + AMP + palmitoyl-CoA ⇌ palmitate + CoA + ATP | intracellular | 6.2.1.12, 6.2.1.3 | Cylst_4771 | -